Carbohydrates and related molecules in Bacillus subtilis subsp. subtilis str. 168
Subsystem of iBB1018 (extrevaro/e-merlin), a genome-scale metabolic model of Bacillus subtilis subsp. subtilis str. 168. It holds 21 reactions and 30 genes.
The model file names no subsystems; reactions are grouped by the subsystem or pathway that their identifiers have in BiGG, VMH, KEGG or MetaCyc, so a group may be only a fragment of its pathway.

reaction | equation | compartment | EC | gene rule | PMID
aldehyde dehydrogenase (aminoacetaldehyde, NAD) | Aminoacetaldehyde + H2O + NAD+ → Glycine + H + Nicotinamide adenine dinucleotide reduced | cytosol | - | dhaS or aldY or aldX or vdhT or ywdH | -
1,4-beta-D-Glucan glucohydrolase | cellobiose + H2O → 2 D-Glucose | extracellular space | 3.2.1.21, 3.2.1.74 | bglH or bglC or gmuD | -
beta-glucosidase (methyl-alpha-D-glucoside) | H2O + alpha-Methyl-D-glucoside → D-Glucose + Methanol | extracellular space | 3.2.1.21 | bglH or bglC | -
beta-glucosidase | H2O + beta-Methylglucoside → D-Glucose + Methanol | extracellular space | 3.2.1.21 | bglH or bglC | -
D-galactarate hydro-lyase | D-Mucic_acid → 5-Dehydro-4-deoxy-D-glucarate + H2O | cytosol | 4.2.1.42 | garD | -
5-Dehydro-4-deoxy-D-glucarate hydro-lyase (decarboxylating) | 5-Dehydro-4-deoxy-D-glucarate + H → 2,5-Dioxopentanoate + CO2 + H2O | cytosol | - | kdgD | -
a-galactosidase (stachyose) | H2O + Stachyose → Galactose + Raffinose | cytosol | 3.2.1.22, 3.2.1.26 | melA | -
D-Glucarate hydro-lyase | D-Glucarate → 5-Dehydro-4-deoxy-D-glucarate + H2O | cytosol | 4.2.1.40 | gudD | -
Sucrose glucosylmutase | Sucrose ⇌ Palatinose | cytosol | 5.4.99.11 | GROWMATCH | -
Isomaltose 6-alpha-D-glucanohydrolase | H2O + Brachiose → 2 D-Glucose | cytosol | 3.2.1.10 | ycdG or mdxL | -
beta-D-GlucoseNAD+ 1-oxoreductase | D-Glucose + NAD+ → Gluconolactone + H + Nicotinamide adenine dinucleotide reduced | cytosol | 1.1.1.118, 1.1.1.121 | ycdF or gdh | -
Arabinose reductase | L-arabinitol + NADP+ ⇌ L-Arabinose + H + Nicotinamide adenine dinucleotide phosphate reduced | cytosol | 1.1.1.2, 1.1.1.21 | ytbE or pgoN | -
1,4-alpha-glucan branching enzyme | Amylose ⇌ Glycogen | cytosol | - | glgB | -
Maltodextrin glucosidase (dextrin) | Dextrin + 2 H2O → 2 D-Glucose | cytosol | - | mdxL | -
beta-D-Glucose 1-phosphate 1,6-phosphomutase | beta-D-Glucose_1-phosphate ⇌ beta-D-Glucose_6-phosphate | cytosol | 5.4.2.6 | mdxM | -
quercetinoxygen 2,3-oxidoreductase (decyclizing) | O2 + Quercetin → 2 Protocatechoylphloroglucinolcarboxylate + Carbon_monoxide | cytosol | 1.13.11.24 | qdoI | -
Salicin 6-phosphate glucohydrolase | H2O + Salicin-6P → Saligenin + D-glucose-6-phosphate | cytosol | 3.2.1.86 | licH or bglA | -
Succinate dehydrogenase | FADH2 [cytosol] + 2 H [extracellular space] + Menaquinone_7 [cytosol] → FAD [cytosol] + 2 H [cytosol] + Menaquinol 7 [cytosol] | several | - | sdhB and sdhA and sdhC | -
(R,R)-Tartrate carboxy-lyase | H + Tartrate → CO2 + Glycerate | cytosol | 4.1.1.73 | ycsA | -
FORAMD | Formamide + H2O → Formate + NH3 | cytosol | 3.5.1.49 | GAPFILLING | -
Glyoxalate carboligase | 2 Glyoxalate + H → 2-Hydroxy-3-oxopropanoate + CO2 | cytosol | 4.1.1.47 | poxB | -

Genes: dhaS, aldY, aldX, vdhT, ywdH, bglH, bglC, gmuD, kdgD, ycdF, gdh, garD, melA, gudD, GROWMATCH, ycdG, mdxL, ytbE, pgoN, glgB, mdxM, qdoI, licH, bglA, sdhB, sdhA, sdhC, ycsA, GAPFILLING, poxB